Pathway: Arginine biosynthesis - Nonlabens sp. MIC269
KEGG pathway nom00220
Organism: Nonlabens sp. MIC269 (Prokaryotes > Bacteria > Bacteroidota > Nonlabens)
The steps and any description are KEGG's general ones. This genome's genes are matched to them by orthology.
Class: Metabolism > Amino acid metabolism

## Reactions
N-Acetyl-L-glutamate 5-semialdehyde => N-Acetylornithine. N-Acetylornithine + 2-Oxoglutarate <=> N-Acetyl-L-glutamate 5-semialdehyde + L-Glutamate (R02283, EC 2.6.1.11). Catalysed by acetylornithine/N-succinyldiaminopimelate aminotransferase: AAT17_01835.
Ammonia => L-Glutamine. ATP + L-Glutamate + Ammonia <=> ADP + Orthophosphate + L-Glutamine (R00253, EC 6.3.1.2). Catalysed by glutamine synthetase: AAT17_03750.
L-Glutamine => Carbamoyl phosphate. 2 ATP + L-Glutamine + HCO3- + H2O <=> 2 ADP + Orthophosphate + L-Glutamate + Carbamoyl phosphate (R00575, EC 6.3.5.5). Catalysed by carbamoyl-phosphate synthase large subunit: AAT17_03000; carbamoyl-phosphate synthase small subunit: AAT17_03890.
L-Glutamate <=> Ammonia. L-Glutamate + NADP+ + H2O <=> 2-Oxoglutarate + Ammonia + NADPH + H+ (R00248, EC 1.4.1.4). Catalysed by glutamate dehydrogenase (NADP+): AAT17_06000.
L-Glutamine => Ammonia. L-Glutamine + H2O <=> L-Glutamate + Ammonia (R00256, EC 6.3.5.5). Catalysed by carbamoyl-phosphate synthase large subunit: AAT17_03000; carbamoyl-phosphate synthase small subunit: AAT17_03890.
2-Oxoglutarate => L-Glutamate. L-Aspartate + 2-Oxoglutarate <=> Oxaloacetate + L-Glutamate (R00355, EC 2.6.1.1). Catalysed by aspartate aminotransferase: AAT17_04205, AAT17_05270.

## Compounds on the reference map, across all species
CO2; Ammonia; L-Glutamate; 2-Oxoglutarate; L-Aspartate; L-Arginine; L-Glutamine; L-Ornithine; Urea; Fumarate; Carbamoyl phosphate; HCO3-; L-Citrulline; N-Acetylornithine; N-Acetyl-L-glutamate; Urea-1-carboxylate; N-Acetyl-L-glutamate 5-semialdehyde; N-(L-Arginino)succinate; N-Acetyl-L-glutamate 5-phosphate; N-Acetyl-L-citrulline; LysW-L-glutamate; LysW-L-glutamyl 5-phosphate; LysW-L-glutamate 5-semialdehyde; LysW-L-ornithine

## Related pathways
Citrate cycle (TCA cycle); Pyrimidine metabolism; Alanine, aspartate and glutamate metabolism; Arginine and proline metabolism; D-Amino acid metabolism; Nitrogen metabolism
